One subsystem of Generated by homology with MetaCyc database (JunGeng/Microbiota-D3), a genome-scale metabolic model of Ruminococcus bromii: 7 reactions and 7 genes.

reaction | equation | compartment | EC | gene rule | PMID
2,3-bisphosphoglycerate-independent phosphoglycerate mutase;2,3-bisphosphoglycerate-dependent phosphoglycerate mutase;cofactor-independent phosphoglycerate mutase | 2-phospho-D-glycerate <=> 3-phospho-D-glycerate | system | 5.4.2.12 | WP_092973747.1 or WP_092973842.1 | -
enolase;phosphoglycerate enolase;phosphopyruvate hydratase | 2-phospho-D-glycerate <=> phosphoenolpyruvate + H2O | system | 4.2.1.11 | WP_092974938.1 | -
pyruvate kinase | ADP + phosphoenolpyruvate + H+ => ATP + pyruvate | system | 2.7.1.40 | WP_092978010.1 | -
transketolase;D-fructose 6-phosphate:D-glyceraldehyde-3-phosphate glycolaldehydetransferase | D-erythrose 4-phosphate + D-xylulose 5-phosphate <=> beta-D-fructofuranose 6-phosphate + D-glyceraldehyde 3-phosphate | system | 2.2.1.1 | WP_092975270.1 | -
transketolase;sedoheptulose-7-phosphate:D-glyceraldehyde-3-phosphate glycoaldehyde transferase | Sedoheptulose7-phosphate + D-glyceraldehyde 3-phosphate <=> ribose-5-phosphate + D-xylulose 5-phosphate | system | 2.2.1.1 | WP_092975270.1 | -
ribose-5-phosphate isomerase;ribose-5-phosphate isomerase A;ribose 5-phosphate isomerase | ribose-5-phosphate <=> D-ribulose 5-phosphate | system | 5.3.1.6 | WP_092974471.1 | -
ribulose-phosphate 3-epimerase;ribulose phosphate 3-epimerase;pentose-5-phosphate 3-epimerase | D-ribulose 5-phosphate <=> D-xylulose 5-phosphate | system | 5.1.3.1 | WP_092977954.1 | -

Genes: WP_092973747.1, WP_092973842.1, WP_092975270.1, WP_092974938.1, WP_092977954.1, WP_092974471.1, WP_092978010.1

Subsystem: Rubisco shunt